SRR9222373.asm1 (Gibbons-Lab/2021_microbiome_course_data): Alternate Carbon and Nitrogen source, Dipeptide Metabolism
Organism: an organism or community that the file does not name
13 reactions and 1 gene.
The model file names no subsystems; reactions are grouped by the subsystem or pathway that their identifiers have in BiGG, VMH, KEGG or MetaCyc, so a group may be only a fragment of its pathway.

1. Aminopeptidase  Ala His
   L alaninylhistidine + H2O → L-Alanine + L-Histidine  (cytosol)
   Genes: k141_47_529

2. Aminopeptidase  Ala Leu
   L alaninylleucine + H2O → L-Alanine + L-Leucine  (cytosol)
   Genes: k141_47_529

3. Hydrolysis of Leucylleucine in the small intestine for cellular uptake, EC 3.4.13
   H2O + Leucylleucine ⇌ 2 L-Leucine  (cytosol)
   Genes: k141_47_529

4. Aminopeptidase  Ala Thr
   L alaninylthreonine + H2O → L-Alanine + L-Threonine  (cytosol)
   Genes: k141_47_529

5. Aminopeptidase  Ala Trp
   L alaninyltryptophan + H2O → L-Alanine + L-Tryptophan  (cytosol)
   Genes: k141_47_529

6. Aminopeptidase  Gly Gln
   L glycinylglutamine + H2O → L-Glutamine + Glycine  (cytosol)
   Genes: k141_47_529

7. Aminopeptidase  Gly Glu
   L glycinylglutamate + H2O → L-Glutamate + Glycine  (cytosol)
   Genes: k141_47_529

8. Aminopeptidase  Gly Met
   L Glycinylmethionine + H2O → Glycine + L-Methionine  (cytosol)
   Genes: k141_47_529

9. Aminopeptidase  Gly Ser
   L glycinylserine + H2O → Glycine + L-Serine  (cytosol)
   Genes: k141_47_529

10. Aminopeptidase  His Gly
   H2O + L histidinylglycine → Glycine + L-Histidine  (cytosol)
   Genes: k141_47_529

11. Aminopeptidase  His His
   H2O + L histidinylhistidine → 2 L-Histidine  (cytosol)
   Genes: k141_47_529

12. Hydrolysis of glycylycine for uptake
   Glycylglycine + H2O → 2 Glycine  (cytosol)
   Genes: k141_47_529

13. Hydrolysis of glycylphenylalanine, EC 3.4.11.2
   Glycylphenylalanine + H2O → Glycine + L-Phenylalanine  (cytosol)
   Genes: k141_47_529